Lactobacillus curvatus NRIC0822 (Tjmoutinho/Lactobacillus): genome-scale metabolic model of Latilactobacillus curvatus
File 28038.10.xml in the GitHub repository Tjmoutinho/Lactobacillus.

The model has 882 reactions, 963 metabolites and 446 genes. Metabolites by compartment: cytosol 872, extracellular 91.
The model file names no subsystems; reactions are grouped by the subsystem or pathway that their identifiers have in BiGG, VMH, KEGG or MetaCyc, so a group may be only a fragment of its pathway.

Subsystems (reactions, genes):
- Reactions with no subsystem: 245, 179
- Transport: 92, 69
- Exchange and demand reactions: 92, 0
- Purine metabolism: 40, 38
- Pyrimidine metabolism: 36, 37
- Glycolysis / Gluconeogenesis: 21, 31
- Fatty acid biosynthesis: 17, 3
- Porphyrin and chlorophyll metabolism: 16, 4
- Amino sugar and nucleotide sugar metabolism: 14, 13
- Pantothenate and CoA biosynthesis: 11, 6
- Pentose phosphate pathway: 11, 15
- Propanoate metabolism: 10, 14
- Terpenoid backbone biosynthesis: 10, 11
- One carbon pool by folate: 10, 6
- Pentose and glucuronate interconversions: 9, 10
- Glycine, serine and threonine metabolism: 9, 10
- Glycerophospholipid metabolism: 9, 7
- Starch and sucrose metabolism: 8, 8
- Nicotinate and nicotinamide metabolism: 8, 7
- Peptidoglycan biosynthesis: 7, 5
- Streptomycin biosynthesis: 7, 12
- Galactose metabolism: 7, 6
- Thiamine metabolism: 7, 7
- Pyruvate metabolism: 7, 8
- Fructose and mannose metabolism: 7, 7
- Primary bile acid biosynthesis: 6, 2
- Fatty acid elongation: 6, 1
- Anthocyanin biosynthesis: 6, 1
- Folate biosynthesis: 6, 2
- Ubiquinone and other terpenoid-quinone biosynthesis: 6, 0
- Arginine and proline metabolism: 5, 3
- Glyoxylate and dicarboxylate metabolism: 5, 4
- Glutathione metabolism: 4, 3
- Cysteine and methionine metabolism: 4, 3
- Phenylalanine, tyrosine and tryptophan biosynthesis: 4, 4
- Alanine, aspartate and glutamate metabolism: 4, 4
- Atrazine degradation: 4, 3
- Retinol metabolism: 4, 4
- Histidine metabolism: 4, 4
- Valine, leucine and isoleucine degradation: 4, 1
- Sphingolipid metabolism: 3, 3
- Methane metabolism: 3, 4
- Riboflavin metabolism: 3, 2
- Lysine biosynthesis: 3, 0
- Drug metabolism - cytochrome P450: 3, 3
- Glycerolipid metabolism: 3, 5
- D-Glutamine and D-glutamate metabolism: 3, 2
- glycerol-3-phosphate to cytochrome bo oxidase electron transfer: 2, 1
- Vitamin B6 metabolism: 2, 1
- Ascorbate and aldarate metabolism: 2, 4
- Taurine and hypotaurine metabolism: 2, 5
- Inositol phosphate metabolism: 2, 1
- Fatty Acid Degradation: 2, 4
- Steroid biosynthesis: 2, 1
- Carbon fixation in photosynthetic organisms: 2, 2
- Ether lipid metabolism: 2, 1
- superpathway of chorismate metabolism: 2, 1
- Lysine degradation: 2, 1
- Chloroalkane and chloroalkene degradation: 2, 3
- Naphthalene degradation: 2, 3
- D-Alanine metabolism: 2, 2
- Carotenoid biosynthesis: 2, 2
- Glycosphingolipid biosynthesis - ganglio series: 2, 2
- Benzoate degradation: 2, 1
- Drug metabolism - other enzymes: 2, 2
- Tyrosine metabolism: 2, 5
- glycine betaine biosynthesis IV (from glycine): 2, 0
- (aminomethyl)phosphonate degradation: 1, 1
- beta-Alanine metabolism: 1, 1
- Phosphonate and phosphinate metabolism: 1, 1
- pyruvate fermentation to opines: 1, 1
- Phenylalanine metabolism: 1, 1
- fructan biosynthesis: 1, 1
- glycerol degradation I: 1, 3
- citrate lyase activation: 1, 1
- Clavulanic acid biosynthesis: 1, 2
- Synthesis and degradation of ketone bodies: 1, 1
- Lipoic acid metabolism: 1, 1
- succinoglycan biosynthesis: 1, 1
- Selenocompound metabolism: 1, 1
- superoxide radicals degradation: 1, 1
- Flavone and flavonol biosynthesis: 1, 1
- Butanoate metabolism: 1, 1
- rubber biosynthesis: 1, 1
- Nitrogen metabolism: 1, 1
- sophoraflavanone G biosynthesis: 1, 1
- glycerol degradation V: 1, 3
- heterolactic fermentation: 1, 2
- ATP biosynthesis: 1, 5
- Lipopolysaccharide biosynthesis: 1, 1
- superpathway of methylglyoxal degradation: 1, 1
- aerobic respiration I (cytochrome c): 1, 1
- lactose degradation II: 1, 1
- Cyanoamino acid metabolism: 1, 1
- ophiobolin F biosynthesis: 1, 2
- Metabolism of xenobiotics by cytochrome P450: 1, 3
- vicianin bioactivation: 1, 1
- C5-Branched dibasic acid metabolism: 1, 1
- sedoheptulose bisphosphate bypass: 1, 2
- pentose phosphate pathway (oxidative branch) I: 1, 1
- Monoterpenoid biosynthesis: 1, 1
- Xylene degradation: 1, 1
- superpathway of pentose and pentitol degradation: 1, 1
- enterobacterial common antigen biosynthesis: 1, 0
- L-leucine degradation I: 1, 0
- poly(ribitol phosphate) wall teichoic acid biosynthesis I (B. subtilis): 1, 0

Biomass reaction GramPositiveBiomass auto biomass: 41.2914 ATP + 0.00793966 NAD + 0.00793966 NADP + 0.00793966 CoA + 0.00793966 FAD + 0.00793966 Pyridoxal phosphate + 0.00793966 S-Adenosyl-L-methionine + 0.261005 L-Glutamate + 0.00793966 Heme + 0.00793966 Mn2+ + 0.409331 Glycine + 0.00793966 Zn2+ + 0.267561 L-Alanine + 0.0424026 GTP + 0.323695 L-Lysine + 0.148326 L-Aspartate + 0.00793966 GSH + 0.00793966 Sulfate + 0.193398 L-Arginine + 0.0261242 CTP + 0.261005 L-Glutamine + 0.216753 L-Serine + 0.00793966 TPP + 0.00793966 Cu2+ + 0.113498 L-Methionine + 0.0282247 UTP + 0.00793966 Ca2+ + 0.0544956 L-Tryptophan + 0.176189 L-Phenylalanine + 41.257 H+ + 0.11104 L-Tyrosine + 0.056954 L-Cysteine + 0.00793966 Tetrahydrofolate + 0.00793966 Cl- + 0.34746 L-Leucine + 0.0156443 dATP + 0.00793966 Putrescine + 0.0819482 L-Histidine + 0.161028 L-Proline + 0.148326 L-Asparagine + 0.00793966 Co2+ + 0.307716 L-Valine + 0.186842 L-Threonine + 0.00793966 Calomide + 0.00793966 10-Formyltetrahydrofolate + 0.00793966 K+ + 0.00793966 Riboflavin + 0.0112313 dGTP + 0.00793966 Mg + 0.00793966 Spermidine + 0.270429 L-Isoleucine + 0.00793966 5-Methyltetrahydrofolate + 0.0112313 dCTP + 0.0156443 TTP + 0.00793966 Siroheme + 0.00180606 Bactoprenyl diphosphate + 0.00793966 Fe2+ + 0.00793966 fe3 + 0.00180606 tcam + 0.00793966 ACP + 0.00793966 2-Demethylmenaquinone 8 + 0.00793966 Menaquinone 8 + 0.00858713 phosphatidylethanolamine dioctadecanoyl + 0.00858713 Phosphatidylglycerol dioctadecanoyl + 0.00793966 Ubiquinone-8 + 0.00180606 Peptidoglycan polymer (n subunits) + 0.00180606 glycerol teichoic acid (n=45), linked, unsubstituted + 0.00180606 glycerol teichoic acid (n=45), linked, D-ala substituted + 0.00180606 glycerol teichoic acid (n=45), linked, glucose substituted + 0.00858713 Diisoheptadecanoylphosphatidylethanolamine + 0.00858713 Dianteisoheptadecanoylphosphatidylethanolamine + 0.00858713 Diisoheptadecanoylphosphatidylglycerol + 0.00858713 Dianteisoheptadecanoylphosphatidylglycerol + 0.00180606 Stearoyllipoteichoic acid (n=24), linked, unsubstituted + 0.00180606 Isoheptadecanoyllipoteichoic acid (n=24), linked, unsubstituted + 0.00180606 Anteisoheptadecanoyllipoteichoic acid (n=24), linked, unsubstituted + 0.00180606 Stearoyllipoteichoic acid (n=24), linked, glucose substituted + 0.00180606 Isoheptadecanoyllipoteichoic acid (n=24), linked, glucose substituted + 0.00180606 Anteisoheptadecanoyllipoteichoic acid (n=24), linked, glucose substituted + 0.00180606 Stearoyllipoteichoic acid (n=24), linked, N-acetyl-D-glucosamine + 0.00180606 Isoheptadecanoyllipoteichoic acid (n=24), linked, N-acetyl-D-glucosamine + 0.00180606 Anteisoheptadecanoyllipoteichoic acid (n=24), linked, N-acetyl-D-glucosamine + 0.00180606 Stearoyllipoteichoic acid (n=24), linked, D-alanine substituted + 0.00180606 Isoheptadecanoyllipoteichoic acid (n=24), linked, D-alanine substituted + 0.00180606 Anteisoheptadecanoyllipoteichoic acid (n=24), linked, D-alanine substituted + 0.00858713 Stearoylcardiolipin (B. subtilis) + 0.00858713 Isoheptadecanoylcardiolipin (B. subtilis) + 0.00858713 Anteisoheptadecanoylcardiolipin (B. subtilis) + Protein biosynthesis + DNA replication + RNA transcription => 45.354 H2O + 41.257 ADP + 41.2491 Phosphate + 0.184898 PPi + 0.00793966 Dimethylbenzimidazole + 0.00793966 Cobinamide + Biomass + 0.00793966 apo-ACP + 0.00722423 Peptidoglycan polymer (n-1 subunits)